tetrapyrrole biosynthesis II (from glycine) in an organism or community that the file does not name
Subsystem of GCA_014131695.1 (dienerlab/2026_strain_course), a genome-scale metabolic model of an organism or community that the file does not name. It holds 3 reactions and 3 genes.

1. 5-aminolevulinate hydro-lyase (adding 5-aminolevulinate and cyclizing; porphobilinogen-forming) (rxn00029_c0), EC 4.2.1.24
   2 5-Aminolevulinate -> 2 H2O + H+ + Porphobilinogen  (cytosol)
   Genes: CP036346_1_175

2. porphobilinogen:(4-[2-carboxyethyl]-3-[carboxymethyl]pyrrol-2-yl)methyltransferase (hydrolysing) (rxn00060_c0), EC 2.5.1.61
   H2O + 4 Porphobilinogen -> 4 NH3 + Hydroxymethylbilane  (cytosol)
   Genes: CP036346_1_173

3. Hydroxymethylbilane hydro-lyase(cyclizing) (rxn02264_c0), EC 4.2.1.75
   Hydroxymethylbilane <-> H2O + UroporphyrinogenIII  (cytosol)
   Genes: CP036346_1_174